# Cardiolipin Biosynthesis CL(a-15:0/16:0/22:0/25:0) (SMP0314751)

Organism: Mus musculus
Category: Metabolite Pathway / Metabolic

## Reactions among these elements
1. Dihydroxyacetone phosphate + NADH => Glycerol 3-phosphate + NAD; catalysed by Glycerol-3-phosphate dehydrogenase [NAD(+)], cytoplasmic (Gpd1)

## Proteins
Glycerol-3-phosphate dehydrogenase [NAD(+)], cytoplasmic (Gpd1, P13707); Glycerol-3-phosphate dehydrogenase [NAD(+)], cytoplasmic (Gpd1, Q5DTS5); 1-Acyl-sn-glycerol-3-phosphate acyltransferase epsilon (Agpat5, Q9D1E8); 1-acyl-sn-glycerol-3-phosphate acyltransferase epsilon (Agpat5, Q8CGN6); Phosphatidate cytidylyltransferase 2 (Cds2, Q99L43); Phosphatidate cytidylyltransferase 2 (Cds2, Q6NSU1); CDP-diacylglycerol--glycerol-3-phosphate 3-phosphatidyltransferase, mitochondrial (Pgs1, Q8BHF7); CDP-diacylglycerol--glycerol-3-phosphate 3-phosphatidyltransferase, mitochondrial (Pgs1, Q8R4R7); Phosphatidylglycerophosphatase and protein-tyrosine phosphatase 1 (Ptpmt1, Q66GT5); Phosphatidylglycerophosphatase and protein-tyrosine phosphatase 1 (Ptpmt1, Q9D622); Glycerol-3-phosphate acyltransferase; Cardiolipin synthase

## Genes in the diagram
Gpam, Crls1

## Metabolites
Anteisopentadecanoyl-CoA; CDP-DG(22:0/25:0); Coenzyme A; Cytidine monophosphate; Cytidine triphosphate; Dihydroxyacetone phosphate; Glycerol 3-phosphate; Hydrogen Ion; NAD; NADH; PG(16:0/16:0); Phosphate; Pyrophosphate; Water

## Summary
Cardiolipin (CL) is an important component of the inner mitochondrial membrane where it constitutes about 20% of the total lipid composition. It is essential for the optimal function of numerous enzymes that are involved in mitochondrial energy metabolism (Wikipedia). Cardiolipin biosynthesis occurs mainly in the mitochondria, but there also exists an alternative synthesis route for CDP-diacylglycerol that takes place in the endoplasmic reticulum. This second route may supplement this pathway. All membrane-localized enzymes are coloured dark green in the image. First, dihydroxyacetone phosphate (or glycerone phosphate) from glycolysis is used by the cytosolic enzyme glycerol-3-phosphate dehydrogenase [NAD(+)] to synthesize sn-glycerol 3-phosphate. Second, the mitochondrial outer membrane enzyme glycerol-3-phosphate acyltransferase esterifies an acyl-group to the sn-1 position of sn-glycerol 3-phosphate to form 1-acyl-sn-glycerol 3-phosphate (lysophosphatidic acid or LPA). Third, the enzyme 1-acyl-sn-glycerol-3-phosphate acyltransferase converts LPA into phosphatidic acid (PA or 1,2-diacyl-sn-glycerol 3-phosphate) by esterifying an acyl-group to the sn-2 position of the glycerol backbone. PA is then transferred to the inner mitochondrial membrane to continue cardiolipin synthesis. Fourth, magnesium-dependent phosphatidate cytidylyltransferase catalyzes the conversion of PA into CDP-diacylglycerol. Fifth, CDP-diacylglycerol--glycerol-3-phosphate 3-phosphatidyltransferase synthesizes phosphatidylglycerophosphate (PGP). Sixth, phosphatidylglycerophosphatase and protein-tyrosine phosphatase dephosphorylates PGP to form phosphatidylglycerol (PG). Last, cardiolipin synthase catalyzes the synthesis of cardiolipin by transferring a phosphatidyl group from a second CDP-diacylglycerol to PG. It requires a divalent metal cation cofactor.

## References
PMID 3027100, PMID 3755721, PMID 3015943, PMID 1721057, PMID 16682971, PMID 16141072